Fatty acid biosynthesis in Stutzerimonas stutzeri
Subsystem of KBase model GCF_000590475.1, a genome-scale metabolic model of Stutzerimonas stutzeri. It holds 30 reactions and 25 genes.
The model file names no subsystems; reactions are grouped by the subsystem or pathway that their identifiers have in BiGG, VMH, KEGG or MetaCyc, so a group may be only a fragment of its pathway.

1. biotin-carboxyl-carrier-protein:carbon-dioxide ligase (ADP-forming) (rxn06672_c0), EC 6.3.4.14
   ATP + H2CO3 + Holo-[carboxylase] <=> ADP + Phosphate + H+ + Carboxybiotin-carboxyl-carrier protein  (cytosol)
   Genes: CH92_RS16415 and CH92_RS03095 and CH92_RS16420

2. Dodecanoyl-[acyl-carrier protein]:malonyl-CoA C-acyltransferase(decarboxylating, oxoacyl- and enoyl-reducing) (rxn05324_c0), EC 1.3.1.9, 2.3.1.86
   NADH + 2 H+ + (2E)-Dodecenoyl-[acp] => NAD + Dodecanoyl-ACP  (cytosol)
   Genes: CH92_RS11880

3. dodecanoyl-[acyl-carrier-protein]:malonyl-[acyl-carrier-protein] C-acyltransferase (decarboxylating) (rxn05345_c0), EC 2.3.1.179, 2.3.1.180, 2.3.1.41
   Dodecanoyl-ACP + Malonyl-acyl-carrierprotein- => CO2 + 3-oxotetradecanoyl-acp + ACP  (cytosol)
   Genes: (CH92_RS15325 and CH92_RS06760) or CH92_RS08705

4. (3R)-3-Hydroxytetradecanoyl-[acyl-carrier-protein]:NADP+ oxidoreductase (rxn05342_c0), EC 1.1.1.100, 2.3.1.85, 2.3.1.86
   NADP + HMA <=> NADPH + 3-oxotetradecanoyl-acp  (cytosol)
   Genes: CH92_RS09355 and CH92_RS14850 and CH92_RS11395 and CH92_RS17855 and CH92_RS06750 and CH92_RS19000 and CH92_RS15935 and CH92_RS14475

5. [Acyl-carrier-protein] acetyltransferase (rxn05458_c0)
   CoA + H+ + hexadecanoyl-acp <=> Palmitoyl-CoA + ACP  (cytosol)
   Genes: CH92_RS21085 and CH92_RS06745

6. Malonyl-CoA:[acyl-carrier-protein] S-malonyltransferase (rxn05465_c0), EC 2.3.1.39, 2.3.1.85, 2.3.1.86
   H+ + Malonyl-CoA + ACP <=> CoA + Malonyl-acyl-carrierprotein-  (cytosol)
   Genes: CH92_RS21085 and CH92_RS06745

7. butyryl-[acyl-carrier protein]:malonyl-[acyl-carrier-protein] C-acyltransferase (decarboxylating) (rxn05346_c0), EC 2.3.1.179, 2.3.1.180, 2.3.1.41
   Butyryl-ACP + Malonyl-acyl-carrierprotein- => CO2 + 3-Oxohexanoyl-[acp] + ACP  (cytosol)
   Genes: (CH92_RS15325 and CH92_RS06760) or CH92_RS08705

8. (3R)-3-Hydroxyhexanoyl-[acyl-carrier-protein]:NADP+ oxidoreductase (rxn05337_c0), EC 1.1.1.100, 2.3.1.85, 2.3.1.86
   NADP + D-3-Hydroxyhexanoyl-[acp] <=> NADPH + 3-Oxohexanoyl-[acp]  (cytosol)
   Genes: CH92_RS09355 and CH92_RS14850 and CH92_RS11395 and CH92_RS17855 and CH92_RS15935 and CH92_RS19000 and CH92_RS06750 and CH92_RS14475

9. acetyl-CoA:[acyl-carrier-protein] S-acetyltransferase (rxn05349_c0), EC 2.3.1.179, 2.3.1.180, 2.3.1.38
   Acetyl-CoA + ACP <=> CoA + Acetyl-ACP  (cytosol)
   Genes: CH92_RS15325 and CH92_RS06760

10. Acyl-[acyl-carrier-protein]:malonyl-[acyl-carrier-protein] C-acyltransferase (decarboxylating) (rxn05347_c0), EC 2.3.1.179, 2.3.1.180, 2.3.1.41
   Malonyl-acyl-carrierprotein- + Acetyl-ACP => CO2 + Acetoacetyl-ACP + ACP  (cytosol)
   Genes: (CH92_RS15325 and CH92_RS06760) or CH92_RS08705

11. (3R)-3-Hydroxybutanoyl-[acyl-carrier protein]:NADP+ oxidoreductase (rxn05339_c0), EC 1.1.1.100, 2.3.1.85, 2.3.1.86
   NADP + (R)-3-Hydroxybutanoyl-[acyl-carrier protein] <=> NADPH + Acetoacetyl-ACP  (cytosol)
   Genes: CH92_RS09355 and CH92_RS14850 and CH92_RS11395 and CH92_RS17855 and CH92_RS06750 and CH92_RS19000 and CH92_RS15935 and CH92_RS14475

12. fatty-acyl-ACP synthase (n-C14:0ACP), mitochondrial (rxn09436_c0)
   H2O + 2 NADP + CO2 + Myristoyl-ACP + ACP => 2 NADPH + 2 H+ + Dodecanoyl-ACP + Malonyl-acyl-carrierprotein-  (cytosol)

13. hexanoyl-[acyl-carrier protein]:malonyl-[acyl-carrier-protein] C-acyltransferase (decarboxylating) (rxn05350_c0), EC 2.3.1.179, 2.3.1.180, 2.3.1.41
   H+ + Hexanoyl-ACP + Malonyl-acyl-carrierprotein- => CO2 + 3-oxooctanoyl-acp + ACP  (cytosol)
   Genes: (CH92_RS15325 and CH92_RS06760) or CH92_RS08705

14. (3R)-3-Hydroxyoctanoyl-[acyl-carrier-protein]:NADP+ oxidoreductase (rxn05341_c0), EC 1.1.1.100, 2.3.1.85, 2.3.1.86
   NADP + (R)-3-Hydroxyoctanoyl-[acyl-carrier protein] <=> NADPH + H+ + 3-oxooctanoyl-acp  (cytosol)
   Genes: CH92_RS09355 and CH92_RS14850 and CH92_RS11395 and CH92_RS17855 and CH92_RS15935 and CH92_RS19000 and CH92_RS06750 and CH92_RS14475

15. Decanoyl-[acyl-carrier protein]:malonyl-[acyl-carrier-protein] C-acyltransferase (decarboxylating) (rxn05348_c0), EC 2.3.1.179, 2.3.1.180, 2.3.1.41
   Decanoyl-ACP + Malonyl-acyl-carrierprotein- => CO2 + 3-oxododecanoyl-acp + ACP  (cytosol)
   Genes: (CH92_RS15325 and CH92_RS06760) or CH92_RS08705

16. (3R)-3-Hydroxydodecanoyl-[acyl-carrier-protein]:NADP+ oxidoreductase (rxn05340_c0), EC 1.1.1.100, 2.3.1.85, 2.3.1.86
   NADP + D-3-Hydroxydodecanoyl-[acp] <=> NADPH + 3-oxododecanoyl-acp  (cytosol)
   Genes: CH92_RS09355 and CH92_RS14850 and CH92_RS11395 and CH92_RS17855 and CH92_RS06750 and CH92_RS19000 and CH92_RS15935 and CH92_RS14475

17. Tetradecanoyl-[acyl-carrier protein]:malonyl-[acyl-carrier-protein] C-acyltransferase (decarboxylating) (rxn05344_c0), EC 2.3.1.179, 2.3.1.180, 2.3.1.41
   Myristoyl-ACP + Malonyl-acyl-carrierprotein- => CO2 + 3-oxohexadecanoyl-acp + ACP  (cytosol)
   Genes: (CH92_RS15325 and CH92_RS06760) or CH92_RS08705

18. (3R)-3-Hydroxypalmitoyl-[acyl-carrier-protein]:NADP+ oxidoreductase (rxn05336_c0), EC 1.1.1.100, 2.3.1.85, 2.3.1.86
   NADP + R-3-hydroxypalmitoyl-acyl-carrierprotein- <=> NADPH + 3-oxohexadecanoyl-acp  (cytosol)
   Genes: CH92_RS09355 and CH92_RS14850 and CH92_RS11395 and CH92_RS17855 and CH92_RS15935 and CH92_RS19000 and CH92_RS06750 and CH92_RS14475

19. Octanoyl-[acyl-carrier protein]:malonyl-[acyl-carrier-protein] C-acyltransferase (decarboxylating) (rxn05343_c0), EC 2.3.1.179, 2.3.1.180, 2.3.1.41
   Octanoyl-ACP + Malonyl-acyl-carrierprotein- => CO2 + 3-oxodecanoyl-acp + ACP  (cytosol)
   Genes: (CH92_RS15325 and CH92_RS06760) or CH92_RS08705

20. (3R)-3-Hydroxydecanoyl-[acyl-carrier-protein]:NADP+ oxidoreductase (rxn05338_c0), EC 1.1.1.100, 2.3.1.85, 2.3.1.86
   NADP + (R)-3-Hydroxydecanoyl-[acyl-carrier protein] <=> NADPH + H+ + 3-oxodecanoyl-acp  (cytosol)
   Genes: CH92_RS09355 and CH92_RS14850 and CH92_RS11395 and CH92_RS17855 and CH92_RS06750 and CH92_RS19000 and CH92_RS15935 and CH92_RS14475

21. Decanoyl-[acyl-carrier protein]:malonyl-CoA C-acyltransferase(decarboxylating, oxoacyl- and enoyl-reducing) (rxn05327_c0), EC 1.3.1.9, 2.3.1.86
   NADH + 2 H+ + (2E)-Decenoyl-[acp] => NAD + Decanoyl-ACP  (cytosol)
   Genes: CH92_RS11880

22. Butyryl-[acyl-carrier protein]:malonyl-CoA C-acyltransferase(decarboxylating, oxoacyl- and enoyl-reducing) (rxn05322_c0), EC 1.3.1.9, 2.3.1.86
   NADH + 2 H+ + But-2-enoyl-[acyl-carrier protein] => NAD + Butyryl-ACP  (cytosol)
   Genes: CH92_RS11880

23. rxn07579 (rxn07579_c0), EC 1.3.1.-, 1.3.1.9
   NADH + H+ + (2E)-Octadecenoyl-[acp] <=> NAD + Stearoyl-[acyl-carrier protein]  (cytosol)
   Genes: CH92_RS11880

24. fatty-acid--CoA ligase (hexadecenoate), peroxisomal (rxn09450_c0)
   ATP + CoA + hexadecenoate => PPi + AMP + Hexadecenoyl-CoA  (cytosol)
   Genes: CH92_RS10495 and CH92_RS14820 and CH92_RS15530 and CH92_RS11360 and CH92_RS15525 and CH92_RS04415 and CH92_RS14835

25. Octanoyl-[acyl-carrier protein]:malonyl-CoA C-acyltransferase(decarboxylating, oxoacyl- and enoyl-reducing) (rxn05325_c0), EC 1.3.1.9, 2.3.1.86
   NADH + H+ + (2E)-Octenoyl-[acp] => NAD + Octanoyl-ACP  (cytosol)
   Genes: CH92_RS11880

26. Palmitate:CoA ligase (AMP-forming) (rxn00947_c0), EC 6.2.1.3
   ATP + CoA + Palmitate => PPi + AMP + H+ + Palmitoyl-CoA  (cytosol)
   Genes: CH92_RS10495 and CH92_RS14820 and CH92_RS15530 and CH92_RS11360 and CH92_RS04415 and CH92_RS15525 and CH92_RS14835

27. Acetyl-CoA:carbon-dioxide ligase (ADP-forming) (rxn00533_c0), EC 6.4.1.2
   ATP + Acetyl-CoA + H2CO3 <=> ADP + Phosphate + H+ + Malonyl-CoA  (cytosol)
   Genes: CH92_RS15995

28. Hexadecanoyl-[acyl-carrier protein]:malonyl-CoA C-acyltransferase(decarboxylating, oxoacyl- and enoyl-reducing) (rxn05328_c0), EC 1.3.1.9, 2.3.1.86
   NADH + H+ + (2E)-Hexadecenoyl-[acp] => NAD + hexadecanoyl-acp  (cytosol)
   Genes: CH92_RS11880

29. Tetradecanoyl-[acyl-carrier protein]:malonyl-CoA C-acyltransferase(decarboxylating, oxoacyl- and enoyl-reducing) (rxn05323_c0), EC 1.3.1.9, 2.3.1.86
   NADH + 2 H+ + (2E)-Tetradecenoyl-[acp] => NAD + Myristoyl-ACP  (cytosol)
   Genes: CH92_RS11880

30. Hexanoyl-[acyl-carrier protein]:malonyl-CoA C-acyltransferase(decarboxylating, oxoacyl- and enoyl-reducing) (rxn05326_c0), EC 1.3.1.9, 2.3.1.86
   NADH + H+ + (2E)-Hexenoyl-[acp] => NAD + Hexanoyl-ACP  (cytosol)
   Genes: CH92_RS11880